Fatty acid biosynthesis in Saccharomyces cerevisiae S288C
Subsystem of cerevisiaeMod1accoa (notblank/Sacaromises-B-and-C), a genome-scale metabolic model of Saccharomyces cerevisiae S288C. It holds 24 reactions and 12 genes.
The model file names no subsystems; reactions are grouped by the subsystem or pathway that their identifiers have in BiGG, VMH, KEGG or MetaCyc, so a group may be only a fragment of its pathway.

reaction | equation | compartment | EC | gene rule | PMID
Myristicoyl CoA desaturase  n C140CoA   n C141CoA | H+ + NADPH + O2 + Tetradecanoyl-CoA (n-C14:0CoA) → 2 H2O + NADP+ + Tetradecenoyl-CoA (n-C14:1CoA) | cytosol | 1.14.19.1 | - | -
Oleoyl CoA desaturase  n C181CoA   n C182CoA | H+ + NADPH + O2 + Octadecenoyl-CoA (n-C18:1CoA) → 2 H2O + NADP+ + Octadecynoyl CoA n C182CoA | cytosol | - | - | -
Fatty acid  CoA ligase  octadecynoate | ATP + CoA + Octadecadienoate n C182 ⇌ AMP + Octadecynoyl CoA n C182CoA + Diphosphate | cytosol | - | FAA1 or FAA4 or FAA3 | -
Fatty acid  CoA ligase  decanoate   peroxisomal | ATP + CoA + Decanoate (n-C10:0) ⇌ AMP + Decanoyl-CoA (n-C10:0CoA) + Diphosphate | peroxisome/glyoxysome | 6.2.1.3 | FAA2 | -
Fatty acid  CoA ligase  dodecanoate   peroxisomal | ATP + CoA + Dodecanoate (n-C12:0) ⇌ AMP + Dodecanoyl-CoA (n-C12:0CoA) + Diphosphate | peroxisome/glyoxysome | 6.2.1.3 | FAA2 | -
Fatty acid  CoA ligase  tetradecanoate   peroxisomal | ATP + CoA + Tetradecanoate (n-C14:0) ⇌ AMP + Diphosphate + Tetradecanoyl-CoA (n-C14:0CoA) | peroxisome/glyoxysome | - | FAA2 | -
Fatty acid  CoA ligase  tetradecenoate   peroxisomal | ATP + CoA + Tetradecenoate (n-C14:1) ⇌ AMP + Diphosphate + Tetradecenoyl-CoA (n-C14:1CoA) | peroxisome/glyoxysome | 6.2.1.3 | FAA2 | -
Fatty acid  CoA ligase  hexadecanoate   peroxisomal | ATP + CoA + Hexadecanoate (n-C16:0) ⇌ AMP + Palmitoyl-CoA (n-C16:0CoA) + Diphosphate | peroxisome/glyoxysome | 6.2.1.3 | FAA2 | -
Fatty acid  CoA ligase  hexadecenoate   peroxisomal | ATP + CoA + Hexadecenoate (n-C16:1) ⇌ AMP + Hexadecenoyl-CoA (n-C16:1CoA) + Diphosphate | peroxisome/glyoxysome | - | FAA2 | -
Fatty acid  CoA ligase  n C240   peroxisomal | ATP + CoA + Tetracosanoate n C240 ⇌ AMP + Diphosphate + Tetracosanoyl CoA n C240CoA | peroxisome/glyoxysome | - | FAT1 | -
Fatty acid  CoA ligase  n C260   peroxisomal | ATP + CoA + Hexacosanoate n C260 ⇌ AMP + Hexacosanoyl CoA n C260CoA + Diphosphate | peroxisome/glyoxysome | - | FAT1 | -
Fatty acid  CoA ligase  octanoate   peroxisomal | ATP + CoA + Octanoate (n-C8:0) ⇌ AMP + Octanoyl-CoA (n-C8:0CoA) + Diphosphate | peroxisome/glyoxysome | 6.2.1.3 | FAA2 | -
Fatty acid synthase  n C141 | Dodecanoate (n-C12:0) + 4 H+ + Malonyl CoA + 3 NADPH + O2 → CO2 + CoA + 3 H2O + 3 NADP+ + Tetradecenoate (n-C14:1) | cytosol | - | ELO1 | -
Acetyl CoA ACP transacylase | Acyl carrier protein + Acetyl-CoA ⇌ Acetyl-ACP + CoA | mitochondria | 2.3.1.-, 2.3.1.179, 2.3.1.180 | ACP1 and CEM1 and HTD2 and MCT1 and ETR1 and OAR1 | -
Fatty acyl ACP synthase  n C80ACP   mitochondrial  lumped reaction | Acetyl-ACP + 9 H+ + 3 Malonyl-[acyl-carrier protein] + 6 NADPH → 3 Acyl carrier protein + 3 CO2 + 3 H2O + 6 NADP+ + Octanoyl-ACP (n-C8:0ACP) | mitochondria | - | ACP1 and CEM1 and HTD2 and MCT1 and ETR1 and OAR1 | -
Fatty acyl ACP synthase  n C100ACP   mitochondrial | 3 H+ + Malonyl-[acyl-carrier protein] + 2 NADPH + Octanoyl-ACP (n-C8:0ACP) → Acyl carrier protein + CO2 + Decanoyl-ACP (n-C10:0ACP) + H2O + 2 NADP+ | mitochondria | - | ACP1 and CEM1 and HTD2 and MCT1 and ETR1 and OAR1 | -
Fatty acyl ACP synthase  n C120ACP   mitochondrial | Decanoyl-ACP (n-C10:0ACP) + 3 H+ + Malonyl-[acyl-carrier protein] + 2 NADPH → Acyl carrier protein + CO2 + Dodecanoyl-ACP (n-C12:0ACP) + H2O + 2 NADP+ | mitochondria | - | ACP1 and CEM1 and HTD2 and MCT1 and ETR1 and OAR1 | -
Fatty acyl ACP synthase  n C140ACP   mitochondrial | Dodecanoyl-ACP (n-C12:0ACP) + 3 H+ + Malonyl-[acyl-carrier protein] + 2 NADPH → Acyl carrier protein + CO2 + H2O + Myristoyl-ACP (n-C14:0ACP) + 2 NADP+ | mitochondria | - | ACP1 and CEM1 and HTD2 and MCT1 and ETR1 and OAR1 | -
Fatty acyl ACP synthase  n C160ACP   mitochondrial | 3 H+ + Malonyl-[acyl-carrier protein] + Myristoyl-ACP (n-C14:0ACP) + 2 NADPH → Acyl carrier protein + CO2 + H2O + 2 NADP+ + Palmitoyl-ACP (n-C16:0ACP) | mitochondria | - | ACP1 and CEM1 and HTD2 and MCT1 and ETR1 and OAR1 | -
Fatty acyl ACP synthase  n C180ACP   mitochondrial | 3 H+ + Malonyl-[acyl-carrier protein] + 2 NADPH + Palmitoyl-ACP (n-C16:0ACP) → Acyl carrier protein + CO2 + H2O + 2 NADP+ + Octadecanoyl-ACP (n-C18:0ACP) | mitochondria | - | ACP1 and CEM1 and HTD2 and MCT1 and ETR1 and OAR1 | -
Fatty acyl ACP synthase  n C181ACP   mitochondrial | 4 H+ + Malonyl-[acyl-carrier protein] + 3 NADPH + O2 + Palmitoyl-ACP (n-C16:0ACP) → Acyl carrier protein + CO2 + 3 H2O + 3 NADP+ + Cis-octadec-11-enoyl-[acyl-carrier protein] (n-C18:1) | mitochondria | - | ACP1 and CEM1 and HTD2 and MCT1 and ETR1 and OAR1 | -
Fatty acyl ACP synthase  n C182ACP   mitochondrial | 5 H+ + Malonyl-[acyl-carrier protein] + 4 NADPH + 2 O2 + Palmitoyl-ACP (n-C16:0ACP) → Acyl carrier protein + CO2 + 5 H2O + 4 NADP+ + Octadecynoyl ACP n C182ACP | mitochondria | - | ACP1 and CEM1 and HTD2 and MCT1 and ETR1 and OAR1 | -
Fatty acyl ACP synthase  n C161ACP   mitochondrial | 4 H+ + Malonyl-[acyl-carrier protein] + Myristoyl-ACP (n-C14:0ACP) + 3 NADPH + O2 → Acyl carrier protein + CO2 + 3 H2O + Cis-hexadec-9-enoyl-[acyl-carrier protein] (n-C16:1) + 3 NADP+ | mitochondria | - | ACP1 and CEM1 and HTD2 and MCT1 and ETR1 and OAR1 | -
Fatty acyl ACP synthase  n C141ACP   mitochondrial | Dodecanoyl-ACP (n-C12:0ACP) + 4 H+ + Malonyl-[acyl-carrier protein] + 3 NADPH + O2 → Acyl carrier protein + CO2 + 3 H2O + 3 NADP+ + Cis-tetradec-7-enoyl-[acyl-carrier protein] (n-C14:1) | mitochondria | - | ACP1 and CEM1 and HTD2 and MCT1 and ETR1 and OAR1 | -